Path2Models BMID000000140609: Glyoxylate and dicarboxylate metabolism
Organism: Corynebacterium kroppenstedtii (strain DSM 44385 / CCUG 35717)
23 reactions and 32 genes.
The model assigns no subsystems; reactions are grouped by the KEGG pathway of their KEGG reaction, so a group may be only a fragment of its pathway. Arrows are two-way because the pipeline did not curate directions.

1. isocitrate hydro-lyase (cis-aconitate-forming) (MNXR30609_i), EC 4.2.1.3
   H2O + cis-aconitate(3-) <=> isocitrate(3-)  (intracellular)
   Genes: acnA [ckrop_0938]
   KEGG R01900

2. isocitrate glyoxylate-lyase (succinate-forming) (MNXR31733_i), EC 4.1.3.1
   isocitrate(3-) <=> succinate(2-) + glyoxylate  (intracellular)
   Genes: aceA [ckrop_1958]
   KEGG R00479

3. acetyl-CoA:glyoxylate C-acetyltransferase (thioester-hydrolysing, carboxymethyl-forming) (MNXR3388_i), EC 2.3.3.9, 4.1.3.2
   H2O + acetyl-CoA(4-) + glyoxylate <=> H(+) + CoA + (S)-malate  (intracellular)
   Genes: CKROP_RS09620 [ckrop_1956] or MetaCyc_GI7D_1928_MONOMER
   KEGG R00472

4. (S)-malate:NAD+ oxidoreductase (MNXR3464_i), EC 1.1.1.299, 1.1.1.37, 1.1.1.38
   H(+) + NADH(2-) + oxaloacetate <=> NAD(+) + (S)-malate  (intracellular)
   Genes: CKROP_RS06760 [ckrop_1368] or MetaCyc_GI7D_1356_MONOMER
   KEGG R00342

5. glycine synthase (MNXR2758_i), EC 1.4.4.2, 1.8.1.4, 2.1.2.10
   glycine + (6S)-5,6,7,8-tetrahydrofolate + NAD(+) <=> NADH(2-) + CO(2) + NH4(+) + (6R)-5,10-methylenetetrahydrofolate  (intracellular)
   Genes: gcvH [ckrop_0300] or gcvT [ckrop_0299] or MetaCyc_GI7D_296_MONOMER
   KEGG R01221

6. 5,10-Methylenetetrahydrofolate:glycine hydroxymethyltransferase (MNXR2619_i), EC 2.1.2.1
   (6R)-5,10-methylenetetrahydrofolate + H2O + glycine <=> L-serine + (6S)-5,6,7,8-tetrahydrofolate  (intracellular)
   Genes: glyA [ckrop_0569] or gcvT [ckrop_0299] or MetaCyc_GI7D_567_MONOMER
   KEGG R00945

7. L-Serine:glyoxylate aminotransferase (MNXR5465_i), EC 2.6.1.45
   L-serine + glyoxylate <=> glycine + 3-hydroxypyruvate  (intracellular)
   Genes: glyA [ckrop_0569]
   KEGG R00588

8. 10-Formyltetrahydrofolate amidohydrolase (MNXR2317_i), EC 3.5.1.10
   H2O + 10-formyltetrahydrofolate(2-) <=> H(+) + formate + (6S)-5,6,7,8-tetrahydrofolate  (intracellular)
   KEGG R00944

9. Glycolate:NAD+ oxidoreductase (MNXR2759_i), EC 1.1.1.26, 1.1.1.29, 1.1.1.79
   H(+) + NADH(2-) + glyoxylate <=> glycolate + NAD(+)  (intracellular)
   Genes: CKROP_RS05010 [ckrop_1016]
   KEGG R00717

10. Glycolate:oxygen 2-oxidoreductase (MNXR2764_i), EC 1.1.3.-, 1.1.3.15
   hydrogen peroxide + glyoxylate <=> glycolate + dioxygen  (intracellular)
   Genes: CKROP_RS05010 [ckrop_1016]
   KEGG R00475

11. glycolate:NADP+ oxidoreductase (MNXR2760_i), EC 1.1.1.26, 1.1.1.79
   H(+) + NADPH + glyoxylate <=> glycolate + NADP(+)  (intracellular)
   Genes: CKROP_RS05010 [ckrop_1016]
   KEGG R00465

12. glycolate:acceptor 2-oxidoreductase (MNXR56637_i), EC 1.1.99.14
   AH2 + glyoxylate <=> glycolate + an oxidized electron acceptor  (intracellular)
   Genes: CKROP_RS05010 [ckrop_1016]
   KEGG R00476

13. hydrogen-peroxide:hydrogen-peroxide oxidoreductase (MNXR1045_i), EC 1.11.1.21, 1.11.1.6
   2 H2O + dioxygen <=> 2 hydrogen peroxide  (intracellular)
   Genes: CKROP_RS00925 [ckrop_0185] or MetaCyc_GI7D_187_MONOMER
   KEGG R00009

14. L-Glutamate:ammonia ligase (ADP-forming) (MNXR32767_i), EC 6.3.1.2
   H(+) + L-glutamine zwitterion + ADP + phosphate <=> NH4(+) + ATP + L-glutamate  (intracellular)
   Genes: glnA [ckrop_0689] or glnA [ckrop_0695] or CKROP_RS07790 [ckrop_1575] or MetaCyc_GI7D_681_MONOMER or MetaCyc_GI7D_687_MONOMER
   KEGG R00253

15. citrate hydro-lyase (cis-aconitate-forming) (MNXR443_i), EC 4.2.1.3, 4.2.1.4
   H2O + cis-aconitate(3-) <=> citrate  (intracellular)
   Genes: acnA [ckrop_0938] or MetaCyc_GI7D_929_MONOMER
   KEGG R01325

16. acetyl-CoA:oxaloacetate C-acetyltransferase (thioester-hydrolysing) (MNXR1298_i), EC 2.3.3.1, 2.3.3.3, 4.1.3.7
   H2O + acetyl-CoA(4-) + oxaloacetate <=> H(+) + CoA + citrate  (intracellular)
   Genes: CKROP_RS02180 [ckrop_0444] or CKROP_RS02355 [ckrop_0477] or MetaCyc_GI7D_444_MONOMER
   KEGG R00351

17. Acetyl-CoA:acetyl-CoA C-acetyltransferase (MNXR341_i), EC 2.3.1.16, 2.3.1.9
   CoA + acetoacetyl-CoA(4-) <=> 2 acetyl-CoA(4-)  (intracellular)
   Genes: CKROP_RS01260 [ckrop_0258] or CKROP_RS02345 [ckrop_0476] or CKROP_RS04020 [ckrop_0820]
   KEGG R00238

18. ATP:(R)-glycerate 3-phosphotransferase (MNXR2756_i), EC 2.7.1.31
   H(+) + 3-phospho-D-glycerate + ADP <=> D-glycerate + ATP  (intracellular)
   Genes: CKROP_RS00410 [ckrop_0081] or MetaCyc_GI7D_82_MONOMER
   KEGG R01514

19. (R)-Methylmalonyl-CoA CoA-carbonylmutase (MNXR3604_i), EC 5.4.99.2
   succinyl-CoA(5-) <=> (R)-methylmalonyl-CoA(5-)  (intracellular)
   Genes: scpA [ckrop_0928] or CKROP_RS04575 [ckrop_0929]
   KEGG R00833

20. Methylmalonyl-CoA epimerase (MNXR3601_i), EC 5.1.99.1
   (R)-methylmalonyl-CoA(5-) <=> (S)-methylmalonyl-CoA(5-)  (intracellular)
   Genes: mce [ckrop_1271]
   KEGG R02765

21. Propanoyl-CoA:carbon-dioxide ligase (ADP-forming) (MNXR4384_i), EC 6.4.1.3
   H(+) + (S)-methylmalonyl-CoA(5-) + ADP + phosphate <=> ATP + bicarbonate + propionyl-CoA(4-)  (intracellular)
   Genes: CKROP_RS07565 [ckrop_1529]
   KEGG R01859

22. (2S)-ethylmalonyl-CoA epimerase (MNXR61288_i), EC 5.1.99.1
   (2S)-ethylmalonyl-CoA <=> (S)-ethylmalonyl-CoA  (intracellular)
   Genes: mce [ckrop_1271]
   KEGG R09979

23. (3R)-3-Hydroxybutanoyl-CoA hydro-lyase (MNXR154_i), EC 1.1.1.36, 4.2.1.55
   H2O + crotonoyl-CoA(4-) <=> (R)-3-hydroxybutanoyl-CoA(4-)  (intracellular)
   Genes: MetaCyc_GI7D_419_MONOMER
   KEGG R03027

Genes: acnA, MetaCyc_GI7D_929_MONOMER, CKROP_RS02180, CKROP_RS02355, MetaCyc_GI7D_444_MONOMER, CKROP_RS06760, MetaCyc_GI7D_1356_MONOMER, CKROP_RS01260, CKROP_RS02345, CKROP_RS04020, glnA, CKROP_RS07790, MetaCyc_GI7D_681_MONOMER, MetaCyc_GI7D_687_MONOMER, CKROP_RS00410, MetaCyc_GI7D_82_MONOMER, glyA, gcvT, MetaCyc_GI7D_567_MONOMER, scpA, CKROP_RS04575, mce, CKROP_RS07565, CKROP_RS09620, MetaCyc_GI7D_1928_MONOMER, aceA, CKROP_RS05010, gcvH, MetaCyc_GI7D_296_MONOMER, CKROP_RS00925, MetaCyc_GI7D_187_MONOMER, MetaCyc_GI7D_419_MONOMER